SRR9206471.asm1 (Gibbons-Lab/2021_microbiome_course_data): Thiamine metabolism
Organism: an organism or community that the file does not name
4 reactions and 3 genes.
The model file names no subsystems; reactions are grouped by the subsystem or pathway that their identifiers have in BiGG, VMH, KEGG or MetaCyc, so a group may be only a fragment of its pathway.

reaction | equation | compartment | EC | gene rule | PMID
4 amino 5 hydroxymethyl 2 methylpyrimidine synthetase | 5-amino-1-(5-phospho-D-ribosyl)imidazole + 2 H+ -> 4-Amino-5-hydroxymethyl-2-methylpyrimidine + Glycolaldehyde + Phosphate | cytosol | - | k141_125_4 | -
Thiazole synthesis from xylulose | L-Cysteine + 1-deoxy-D-xylulose + Oxidized ferredoxin + L-Tyrosine -> 4-Hydroxy-benzyl alcohol + 4-Methyl-5-(2-hydroxyethyl)-thiazole + CO2 + Reduced ferredoxin + H2O + 2 H+ + Ammonium + Pyruvate | cytosol | - | k141_125_5 | -
Thiamine diphosphokinase | ATP + Thiamin -> AMP + H+ + Thiamine diphosphate | cytosol | 2.7.6.2 | k141_28_9 | -
Thiaminase | H2O + Thiamin -> 4-Amino-5-hydroxymethyl-2-methylpyrimidine + 4-Methyl-5-(2-hydroxyethyl)-thiazole + H+ | cytosol | 3.5.99.2 | - | -

Genes: k141_125_4, k141_125_5, k141_28_9